# Biosynthesis of secondary metabolites - Streptomyces cyanogenus (part 1 of 3)
KEGG pathway scyg01110
Organism: Streptomyces cyanogenus (Prokaryotes > Bacteria > Actinomycetota > Streptomyces)
The steps and any description are KEGG's general ones. This genome's genes are matched to them by orthology.
Class: Pathway map

Valine/isoleucine biosynthesis, pyruvate => valine / 2-oxobutanoate => isoleucine (module M00019, complete in this genome)
Step 1: Pyruvate <=> (S)-2-Acetolactate. (S)-2-Acetolactate + CO2 <=> 2 Pyruvate (R00226, EC 2.2.1.6). Catalysed by acetolactate synthase I/II/III large subunit: ilvB1 (S1361_15150), ilvI (S1361_20375), ilvB2 (S1361_27320); acetolactate synthase I/III small subunit: ilvH (S1361_27325).
Step 2: (S)-2-Acetolactate <=> 3-Hydroxy-3-methyl-2-oxobutanoic acid (R05071, EC 1.1.1.86). Catalysed by ketol-acid reductoisomerase: ilvC (S1361_27330).
Step 3: 3-Hydroxy-3-methyl-2-oxobutanoic acid <=> (R)-2,3-Dihydroxy-3-methylbutanoate. (R)-2,3-Dihydroxy-3-methylbutanoate + NADP+ <=> 3-Hydroxy-3-methyl-2-oxobutanoic acid + NADPH + H+ (R04440, EC 1.1.1.86). Catalysed by ketol-acid reductoisomerase: ilvC.
* Alternative to steps 2-3: (S)-2-Acetolactate => (R)-2,3-Dihydroxy-3-methylbutanoate. (R)-2,3-Dihydroxy-3-methylbutanoate + NADP+ <=> (S)-2-Acetolactate + NADPH + H+ (R04439, EC 1.1.1.86). Catalysed by ketol-acid reductoisomerase: ilvC.
Step 4: (R)-2,3-Dihydroxy-3-methylbutanoate <=> 3-Methyl-2-oxobutanoic acid. (R)-2,3-Dihydroxy-3-methylbutanoate <=> 3-Methyl-2-oxobutanoic acid + H2O (R04441, EC 4.2.1.9). Catalysed by dihydroxy-acid dehydratase: ilvD (S1361_22275).
Step 5: 3-Methyl-2-oxobutanoic acid <=> L-Valine. L-Valine + 2-Oxoglutarate <=> 3-Methyl-2-oxobutanoic acid + L-Glutamate (R01214, EC 2.6.1.42). Catalysed by branched-chain amino acid aminotransferase: ilvE1 (S1361_08485), ilvE2 (S1361_27400), ilvE3 (S1361_29165).
Step 6: New starting compound: 2-Oxobutanoate <=> (S)-2-Aceto-2-hydroxybutanoate. Pyruvate + 2-Oxobutanoate <=> (S)-2-Aceto-2-hydroxybutanoate + CO2 (R08648, EC 2.2.1.6). Catalysed by acetolactate synthase I/II/III large subunit: ilvB1, ilvI, ilvB2; acetolactate synthase I/III small subunit: ilvH.
Step 7: (S)-2-Aceto-2-hydroxybutanoate <=> (R)-3-Hydroxy-3-methyl-2-oxopentanoate (R05069, EC 1.1.1.86). Catalysed by ketol-acid reductoisomerase: ilvC.
Step 8: (R)-3-Hydroxy-3-methyl-2-oxopentanoate <=> (R)-2,3-Dihydroxy-3-methylpentanoate. (R)-2,3-Dihydroxy-3-methylpentanoate + NADP+ <=> (R)-3-Hydroxy-3-methyl-2-oxopentanoate + NADPH + H+ (R05068, EC 1.1.1.86). Catalysed by ketol-acid reductoisomerase: ilvC.
Step 9: (R)-2,3-Dihydroxy-3-methylpentanoate <=> (S)-3-Methyl-2-oxopentanoic acid. (R)-2,3-Dihydroxy-3-methylpentanoate <=> (S)-3-Methyl-2-oxopentanoic acid + H2O (R05070, EC 4.2.1.9). Catalysed by dihydroxy-acid dehydratase: ilvD.
Step 10: (S)-3-Methyl-2-oxopentanoic acid <=> L-Isoleucine. L-Isoleucine + 2-Oxoglutarate <=> (S)-3-Methyl-2-oxopentanoic acid + L-Glutamate (R02199, EC 2.6.1.42). Catalysed by branched-chain amino acid aminotransferase: ilvE1, ilvE2, ilvE3.

Histidine biosynthesis, PRPP => histidine (module M00026, complete in this genome)
Step 1: 5-Phospho-alpha-D-ribose 1-diphosphate <=> 1-(5-Phospho-D-ribosyl)-ATP. 1-(5-Phospho-D-ribosyl)-ATP + Diphosphate <=> ATP + 5-Phospho-alpha-D-ribose 1-diphosphate (R01071, EC 2.4.2.17). Catalysed by ATP phosphoribosyltransferase: hisG (S1361_08000).
Step 2: 1-(5-Phospho-D-ribosyl)-ATP <=> Phosphoribosyl-AMP. 1-(5-Phospho-D-ribosyl)-ATP + H2O <=> Phosphoribosyl-AMP + Diphosphate (R04035, EC 3.6.1.31). Catalysed by phosphoribosyl-ATP pyrophosphohydrolase: hisE1 (S1361_08005).
Step 3: Phosphoribosyl-AMP <=> 5-(5-Phospho-D-ribosylaminoformimino)-1-(5-phosphoribosyl)-imidazole-4-carboxamide. Phosphoribosyl-AMP + H2O <=> 5-(5-Phospho-D-ribosylaminoformimino)-1-(5-phosphoribosyl)-imidazole-4-carboxamide (R04037, EC 3.5.4.19). Catalysed by phosphoribosyl-AMP cyclohydrolase: S1361_11270.
Step 4: 5-(5-Phospho-D-ribosylaminoformimino)-1-(5-phosphoribosyl)-imidazole-4-carboxamide <=> N-(5'-Phospho-D-1'-ribulosylformimino)-5-amino-1-(5''-phospho-D-ribosyl)-4-imidazolecarboxamide (R04640, EC 5.3.1.16). Catalysed by phosphoribosyl isomerase A: priA2 (S1361_11300).
Step 5: N-(5'-Phospho-D-1'-ribulosylformimino)-5-amino-1-(5''-phospho-D-ribosyl)-4-imidazolecarboxamide <=> D-erythro-1-(Imidazol-4-yl)glycerol 3-phosphate. N-(5'-Phospho-D-1'-ribulosylformimino)-5-amino-1-(5''-phospho-D-ribosyl)-4-imidazolecarboxamide + L-Glutamine <=> D-erythro-1-(Imidazol-4-yl)glycerol 3-phosphate + 1-(5'-Phosphoribosyl)-5-amino-4-imidazolecarboxamide + L-Glutamate (R04558, EC 4.3.2.10). Catalysed by imidazole glycerol-phosphate synthase subunit HisF: hisF (S1361_11290); imidazole glycerol-phosphate synthase subunit HisH: hisH (S1361_11305).
Step 6: D-erythro-1-(Imidazol-4-yl)glycerol 3-phosphate <=> 3-(Imidazol-4-yl)-2-oxopropyl phosphate. D-erythro-1-(Imidazol-4-yl)glycerol 3-phosphate <=> 3-(Imidazol-4-yl)-2-oxopropyl phosphate + H2O (R03457, EC 4.2.1.19). Catalysed by imidazoleglycerol-phosphate dehydratase: hisB (S1361_11315).
Step 7: 3-(Imidazol-4-yl)-2-oxopropyl phosphate <=> L-Histidinol phosphate. L-Histidinol phosphate + 2-Oxoglutarate <=> 3-(Imidazol-4-yl)-2-oxopropyl phosphate + L-Glutamate (R03243, EC 2.6.1.9). Catalysed by histidinol-phosphate aminotransferase: cobD1 (S1361_10200), hisC (S1361_11320), pat2 (S1361_19820).
Step 8: L-Histidinol phosphate <=> L-Histidinol. L-Histidinol phosphate + H2O <=> L-Histidinol + Orthophosphate (R03013, EC 3.1.3.15). Catalysed by histidinol-phosphatase: hisN1 (S1361_00590), hisN2 (S1361_01285), hisN3 (S1361_25815).
Step 9: L-Histidinol <=> L-Histidinal. L-Histidinol + NAD+ <=> L-Histidinal + NADH + H+ (R03012, EC 1.1.1.23). Catalysed by histidinol dehydrogenase: hisD (S1361_11325).
Step 10: L-Histidinal <=> L-Histidine. L-Histidinal + H2O + NAD+ <=> L-Histidine + NADH + H+ (R01163, EC 1.1.1.23). Catalysed by histidinol dehydrogenase: hisD.

C5 isoprenoid biosynthesis, non-mevalonate pathway (module M00096, complete in this genome)
Step 1: D-Glyceraldehyde 3-phosphate + Pyruvate <=> 1-Deoxy-D-xylulose 5-phosphate. Pyruvate + D-Glyceraldehyde 3-phosphate <=> 1-Deoxy-D-xylulose 5-phosphate + CO2 (R05636, EC 2.2.1.7). Catalysed by 1-deoxy-D-xylulose-5-phosphate synthase: dxs1 (S1361_30125), dxs2 (S1361_33315).
Step 2: 1-Deoxy-D-xylulose 5-phosphate <=> 2-C-Methyl-D-erythritol 4-phosphate. 2-C-Methyl-D-erythritol 4-phosphate + NADP+ <=> 1-Deoxy-D-xylulose 5-phosphate + NADPH + H+ (R05688, EC 1.1.1.267). Catalysed by 1-deoxy-D-xylulose-5-phosphate reductoisomerase: dxr (S1361_28230).
Step 3: 2-C-Methyl-D-erythritol 4-phosphate <=> 4-(Cytidine 5'-diphospho)-2-C-methyl-D-erythritol. 2-C-Methyl-D-erythritol 4-phosphate + CTP <=> 4-(Cytidine 5'-diphospho)-2-C-methyl-D-erythritol + Diphosphate (R05633, EC 2.7.7.60). Catalysed by 2-C-methyl-D-erythritol 4-phosphate cytidylyltransferase: ispD2 (S1361_18400).
Step 4: 4-(Cytidine 5'-diphospho)-2-C-methyl-D-erythritol <=> 2-Phospho-4-(cytidine 5'-diphospho)-2-C-methyl-D-erythritol. 4-(Cytidine 5'-diphospho)-2-C-methyl-D-erythritol + ATP <=> 2-Phospho-4-(cytidine 5'-diphospho)-2-C-methyl-D-erythritol + ADP (R05634, EC 2.7.1.148). Catalysed by 4-diphosphocytidyl-2-C-methyl-D-erythritol kinase: ispE (S1361_16920).
Step 5: 2-Phospho-4-(cytidine 5'-diphospho)-2-C-methyl-D-erythritol <=> 2-C-Methyl-D-erythritol 2,4-cyclodiphosphate. 2-Phospho-4-(cytidine 5'-diphospho)-2-C-methyl-D-erythritol <=> 2-C-Methyl-D-erythritol 2,4-cyclodiphosphate + CMP (R05637, EC 4.6.1.12). Catalysed by 2-C-methyl-D-erythritol 2,4-cyclodiphosphate synthase: ispF (S1361_18395).
Step 6: 2-C-Methyl-D-erythritol 2,4-cyclodiphosphate <=> 1-Hydroxy-2-methyl-2-butenyl 4-diphosphate. 2-C-Methyl-D-erythritol 2,4-cyclodiphosphate + 2 Reduced ferredoxin <=> 1-Hydroxy-2-methyl-2-butenyl 4-diphosphate + H2O + 2 Oxidized ferredoxin (R08689, EC 1.17.7.1). Catalysed by (E)-4-hydroxy-3-methylbut-2-enyl-diphosphate synthase: ispG1 (S1361_28240), ispG2 (S1361_33310). Alternatively: 1-Hydroxy-2-methyl-2-butenyl 4-diphosphate + H2O + Oxidized flavodoxin <=> 2-C-Methyl-D-erythritol 2,4-cyclodiphosphate + Reduced flavodoxin (R10859, EC 1.17.7.3). Catalysed by (E)-4-hydroxy-3-methylbut-2-enyl-diphosphate synthase: ispG1, ispG2.
Step 7: 1-Hydroxy-2-methyl-2-butenyl 4-diphosphate <=> Isopentenyl diphosphate. 1-Hydroxy-2-methyl-2-butenyl 4-diphosphate + 2 Reduced ferredoxin + 2 H+ <=> Isopentenyl diphosphate + 2 Oxidized ferredoxin + H2O (R05884, EC 1.17.7.4). Catalysed by 4-hydroxy-3-methylbut-2-en-1-yl diphosphate reductase: ispH (S1361_25125).
Step 8: Isopentenyl diphosphate <=> Dimethylallyl diphosphate (R01123, EC 5.3.3.2). Catalysed by isopentenyl-diphosphate Delta-isomerase: idi (S1361_33220).

Siroheme biosynthesis, glutamyl-tRNA => siroheme (module M00846, complete in this genome)
Step 1: L-Glutamyl-tRNA(Glu) <=> (S)-4-Amino-5-oxopentanoate. L-Glutamyl-tRNA(Glu) + NADPH + H+ <=> (S)-4-Amino-5-oxopentanoate + tRNA(Glu) + NADP+ (R04109, EC 1.2.1.70). Catalysed by glutamyl-tRNA reductase: hemA (S1361_22405).
Step 2: (S)-4-Amino-5-oxopentanoate <=> 5-Aminolevulinate. 5-Aminolevulinate <=> (S)-4-Amino-5-oxopentanoate (R02272, EC 5.4.3.8). Catalysed by glutamate-1-semialdehyde 2,1-aminomutase: hemL1 (S1361_02750), kat (S1361_04725), hemL2 (S1361_22710).
Step 3: 5-Aminolevulinate <=> Porphobilinogen. 2 5-Aminolevulinate <=> Porphobilinogen + 2 H2O (R00036, EC 4.2.1.24). Catalysed by porphobilinogen synthase: hemB (S1361_22480).
Step 4: Porphobilinogen <=> Hydroxymethylbilane. 4 Porphobilinogen + H2O <=> Hydroxymethylbilane + 4 Ammonia (R00084, EC 2.5.1.61). Catalysed by hydroxymethylbilane synthase: hemC1 (S1361_02900), hemC2 (S1361_22410).
Step 5: Hydroxymethylbilane <=> Uroporphyrinogen III. Hydroxymethylbilane <=> Uroporphyrinogen III + H2O (R03165, EC 4.2.1.75). Catalysed by uroporphyrinogen-III synthase: S1361_15965.
Step 6: Uroporphyrinogen III <=> Precorrin 2. 2 S-Adenosyl-L-methionine + Uroporphyrinogen III <=> 2 S-Adenosyl-L-homocysteine + Precorrin 2 (R03194, EC 2.1.1.107). Catalysed by uroporphyrin-III C-methyltransferase / precorrin-2 dehydrogenase / sirohydrochlorin ferrochelatase: cysG (S1361_08545).
Step 7: Precorrin 2 <=> Sirohydrochlorin. Precorrin 2 + NAD+ <=> Sirohydrochlorin + NADH + H+ (R03947, EC 1.3.1.76). Catalysed by uroporphyrin-III C-methyltransferase / precorrin-2 dehydrogenase / sirohydrochlorin ferrochelatase: cysG.
Step 8: Sirohydrochlorin <=> Siroheme. Siroheme + 2 H+ <=> Fe2+ + Sirohydrochlorin (R02864, EC 4.99.1.4). Catalysed by uroporphyrin-III C-methyltransferase / precorrin-2 dehydrogenase / sirohydrochlorin ferrochelatase: cysG.

Threonine biosynthesis, aspartate => homoserine => threonine (module M00018, complete in this genome)
Step 1: L-Aspartate <=> 4-Phospho-L-aspartate. ATP + L-Aspartate <=> ADP + 4-Phospho-L-aspartate (R00480, EC 2.7.2.4). Catalysed by aspartate kinase: ask (S1361_21470).
Step 2: 4-Phospho-L-aspartate <=> L-Aspartate 4-semialdehyde. L-Aspartate 4-semialdehyde + Orthophosphate + NADP+ <=> 4-Phospho-L-aspartate + NADPH + H+ (R02291, EC 1.2.1.11). Catalysed by aspartate-semialdehyde dehydrogenase: asd1 (S1361_14575), asd2 (S1361_21475).
Step 3: L-Aspartate 4-semialdehyde <=> L-Homoserine. L-Homoserine + NAD+ <=> L-Aspartate 4-semialdehyde + NADH + H+ (R01773, EC 1.1.1.3). Catalysed by homoserine dehydrogenase: hom (S1361_26420). Alternatively: L-Homoserine + NADP+ <=> L-Aspartate 4-semialdehyde + NADPH + H+ (R01775, EC 1.1.1.3). Catalysed by homoserine dehydrogenase: hom.
Step 4: L-Homoserine <=> O-Phospho-L-homoserine. ATP + L-Homoserine <=> ADP + O-Phospho-L-homoserine (R01771, EC 2.7.1.39). Catalysed by homoserine kinase: thrB (S1361_26430).
Step 5: O-Phospho-L-homoserine <=> L-Threonine. O-Phospho-L-homoserine + H2O <=> L-Threonine + Orthophosphate (R01466, EC 4.2.3.1). Catalysed by threonine synthase: thrC1 (S1361_18235), thrC2 (S1361_26425).

Lycopene biosynthesis, geranylgeranyl-PP => lycopene (module M00097, complete in this genome)
Step 1: Geranylgeranyl diphosphate <=> Prephytoene diphosphate. 2 Geranylgeranyl diphosphate <=> Diphosphate + Prephytoene diphosphate (R02065, EC 2.5.1.32). Catalysed by 15-cis-phytoene synthase: crtB1 (S1361_29495), crtB3 (S1361_33275).
Step 2: Prephytoene diphosphate <=> 15-cis-Phytoene. Prephytoene diphosphate <=> Diphosphate + 15-cis-Phytoene (R04218, EC 2.5.1.32). Catalysed by 15-cis-phytoene synthase: crtB1, crtB3.
Step 3: 15-cis-Phytoene <=> 15,9'-dicis-Phytofluene. Reaction R09653. No gene is listed for this step.
Step 4: 15,9'-dicis-Phytofluene <=> 9,15,9'-tricis-zeta-Carotene. Reaction R09654. No gene is listed for this step.
Step 5: 9,15,9'-tricis-zeta-Carotene <=> 9,9'-dicis-zeta-Carotene. Reaction R09655. No gene is listed for this step.
Step 6: 9,9'-dicis-zeta-Carotene <=> 7,9,9'-tricis-Neurosporene. Reaction R09656. No gene is listed for this step.
Step 7: 7,9,9'-tricis-Neurosporene <=> 7,9,7',9'-tetracis-Lycopene. Reaction R09658. No gene is listed for this step.
Step 8: 7,9,7',9'-tetracis-Lycopene <=> Lycopene. Reaction R07512. No gene is listed for this step.
Step 9: From the product of step 2: 15-cis-Phytoene <=> all-trans-Phytofluene. 15-cis-Phytoene + Acceptor <=> all-trans-Phytofluene + Reduced acceptor (R09692, EC 1.3.99.28, 1.3.99.29, 1.3.99.31). Catalysed by phytoene desaturase: carA2 (S1361_29485).
Step 10: all-trans-Phytofluene <=> all-trans-zeta-Carotene. all-trans-Phytofluene + Acceptor <=> all-trans-zeta-Carotene + Reduced acceptor (R04787, EC 1.3.99.28, 1.3.99.29, 1.3.99.31). Catalysed by phytoene desaturase: carA2.
Step 11: all-trans-zeta-Carotene <=> all-trans-Neurosporene. all-trans-zeta-Carotene + Reduced acceptor + Oxygen <=> all-trans-Neurosporene + 2 H2O + Acceptor (R04798, EC 1.3.99.26, 1.3.99.28, 1.3.99.31). Catalysed by phytoene desaturase: carA2.
Step 12: all-trans-Neurosporene <=> Lycopene. all-trans-Neurosporene + Reduced acceptor + Oxygen <=> Lycopene + Acceptor + 2 H2O (R04800, EC 1.3.99.26, 1.3.99.31). Catalysed by phytoene desaturase: carA2.

Ornithine-ammonia cycle (module M00978, complete in this genome)
Step 1: Ammonia <=> L-Glutamine. ATP + L-Glutamate + Ammonia <=> ADP + Orthophosphate + L-Glutamine (R00253, EC 6.3.1.2). Catalysed by glutamine synthetase: glnA1 (S1361_08915), glnA2 (S1361_12095), glnII (S1361_12160), glnA3 (S1361_12320), glnA4 (S1361_33470).
Step 2: L-Glutamine <=> Carbamoyl phosphate. 2 ATP + L-Glutamine + HCO3- + H2O <=> 2 ADP + Orthophosphate + L-Glutamate + Carbamoyl phosphate (R00575, EC 6.3.5.5). Catalysed by carbamoyl-phosphate synthase large subunit: carB (S1361_08170); carbamoyl-phosphate synthase small subunit: carA1 (S1361_08175).
Step 3: Carbamoyl phosphate <=> L-Citrulline. Carbamoyl phosphate + L-Ornithine <=> Orthophosphate + L-Citrulline (R01398, EC 2.1.3.3). Catalysed by ornithine carbamoyltransferase: argF (S1361_29660), arcB (S1361_31870).
Step 4: L-Citrulline <=> N-(L-Arginino)succinate. ATP + L-Citrulline + L-Aspartate <=> AMP + Diphosphate + N-(L-Arginino)succinate (R01954, EC 6.3.4.5). Catalysed by argininosuccinate synthase: argG (S1361_08640).
Step 5: N-(L-Arginino)succinate <=> L-Arginine. N-(L-Arginino)succinate <=> Fumarate + L-Arginine (R01086, EC 4.3.2.1). Catalysed by argininosuccinate lyase: argH (S1361_08635).
Step 6: L-Arginine <=> CO2 + Ammonia. L-Arginine + 2 H2O <=> L-Ornithine + CO2 + 2 Ammonia (R13308, EC 3.5.3.27). Catalysed by arginine dihydrolase: S1361_06770.

Pantothenate biosynthesis, valine/L-aspartate => pantothenate (module M00119, complete in this genome)
Step 1: L-Valine <=> 3-Methyl-2-oxobutanoic acid. Reaction R01214 (ilvE1, ilvE2, ilvE3), as in step 5 of module M00019.
Step 2: 3-Methyl-2-oxobutanoic acid <=> 2-Dehydropantoate. 5,10-Methylenetetrahydrofolate + 3-Methyl-2-oxobutanoic acid + H2O <=> Tetrahydrofolate + 2-Dehydropantoate (R01226, EC 2.1.2.11). Catalysed by 3-methyl-2-oxobutanoate hydroxymethyltransferase: panB (S1361_12390).
Step 3: 2-Dehydropantoate <=> (R)-Pantoate. (R)-Pantoate + NADP+ <=> 2-Dehydropantoate + NADPH + H+ (R02472, EC 1.1.1.169). Catalysed by 2-dehydropantoate 2-reductase: panE (S1361_13070), S1361_30540.
Step 4: New starting compound: L-Aspartate <=> beta-Alanine. L-Aspartate <=> beta-Alanine + CO2 (R00489, EC 4.1.1.11, 4.1.1.15). Catalysed by aspartate 1-decarboxylase: panD (S1361_34405); glutamate decarboxylase: gadB (S1361_21970).
Step 5: (R)-Pantoate + beta-Alanine <=> Pantothenate. ATP + (R)-Pantoate + beta-Alanine <=> AMP + Diphosphate + Pantothenate (R02473, EC 6.3.2.1). Catalysed by pantoate--beta-alanine ligase: panC (S1361_22120).

Deferoxamine biosynthesis, lysine => deferoxamine E/B (module M01053, complete in this genome)
Step 1: L-Lysine <=> Cadaverine. L-Lysine <=> Cadaverine + CO2 (R00462, EC 4.1.1.18). Catalysed by lysine decarboxylase: ddc2 (S1361_15225).
Step 2: Cadaverine => N-Hydroxycadaverine. Cadaverine + FADH2 + Oxygen <=> N-Hydroxycadaverine + FAD + H2O (R13598, EC 1.14.13.-). Catalysed by putrescine/cadaverine/1,3-diaminopropane N-hydroxylase: iucD1 (S1361_11075), iucD2 (S1361_15230).
Step 3: N-Hydroxycadaverine => N1-Hydroxy-N1-succinylcadaverine. N-Hydroxycadaverine + Succinyl-CoA <=> N1-Hydroxy-N1-succinylcadaverine + CoA (R13599, EC 2.3.1.-). Catalysed by hydroxycadaverine acyltransferase: iucB1 (S1361_15235).
Step 4: N1-Hydroxy-N1-succinylcadaverine => Desferrioxamine G1. 3 N1-Hydroxy-N1-succinylcadaverine + ATP <=> Desferrioxamine G1 + Diphosphate + AMP + H2O (R13601, EC 6.3.2.-). Catalysed by desferrioxamine E synthetase: iucC (S1361_15240).
Step 5: Desferrioxamine G1 => Desferrioxamine E. Desferrioxamine G1 + ATP <=> Desferrioxamine E + Diphosphate + AMP (R13602, EC 2.3.1.-). Catalysed by desferrioxamine E synthetase: iucC.
Step 6: From the product of step 2: N-Hydroxycadaverine => N-Hydroxy-N-acetylcadaverine. N-Hydroxycadaverine + Acetyl-CoA <=> N-Hydroxy-N-acetylcadaverine + CoA (R13600). Catalysed by hydroxycadaverine acyltransferase: iucB1.
Step 7: N-Hydroxy-N-acetylcadaverine + N1-Hydroxy-N1-succinylcadaverine => Deferoxamine. Reaction R13603. No gene is listed for this step.

Leucine biosynthesis, 2-oxoisovalerate => 2-oxoisocaproate (module M00432, complete in this genome)
Step 1: 3-Methyl-2-oxobutanoic acid + Acetyl-CoA <=> alpha-Isopropylmalate. alpha-Isopropylmalate + CoA <=> Acetyl-CoA + 3-Methyl-2-oxobutanoic acid + H2O (R01213, EC 2.3.3.13). Catalysed by 2-isopropylmalate synthase: leuA1 (S1361_13820), leuA2 (S1361_27045), leuA3 (S1361_27435).
Step 2: alpha-Isopropylmalate <=> (2R,3S)-3-Isopropylmalate. alpha-Isopropylmalate <=> 2-Isopropylmaleate + H2O (R03968, EC 4.2.1.33). Catalysed by 3-isopropylmalate/(R)-2-methylmalate dehydratase large subunit: leuC (S1361_27630); 3-isopropylmalate/(R)-2-methylmalate dehydratase small subunit: leuD (S1361_27635). Then: (2R,3S)-3-Isopropylmalate <=> 2-Isopropylmaleate + H2O (R04001, EC 4.2.1.33). Catalysed by 3-isopropylmalate/(R)-2-methylmalate dehydratase large subunit: leuC; 3-isopropylmalate/(R)-2-methylmalate dehydratase small subunit: leuD.
Step 3: (2R,3S)-3-Isopropylmalate => 4-Methyl-2-oxopentanoate. (2R,3S)-3-Isopropylmalate + NAD+ <=> (2S)-2-Isopropyl-3-oxosuccinate + NADH + H+ (R04426, EC 1.1.1.85). Catalysed by 3-isopropylmalate dehydrogenase: leuB (S1361_27395). Then: 4-Methyl-2-oxopentanoate + CO2 <=> (2S)-2-Isopropyl-3-oxosuccinate (R01652). Non-enzymatic.

C10-C20 isoprenoid biosynthesis, bacteria (module M00364, complete in this genome)
Step 1: Dimethylallyl diphosphate + Isopentenyl diphosphate <=> Geranyl diphosphate. Dimethylallyl diphosphate + Isopentenyl diphosphate <=> Diphosphate + Geranyl diphosphate (R01658, EC 2.5.1.1). Catalysed by geranylgeranyl diphosphate synthase, type I: S1361_03165, S1361_26005, S1361_33290.
Step 2: Geranyl diphosphate + Isopentenyl diphosphate <=> trans,trans-Farnesyl diphosphate. Geranyl diphosphate + Isopentenyl diphosphate <=> Diphosphate + trans,trans-Farnesyl diphosphate (R02003, EC 2.5.1.10). Catalysed by geranylgeranyl diphosphate synthase, type I: S1361_03165, S1361_26005, S1361_33290.
Step 3: trans,trans-Farnesyl diphosphate + Isopentenyl diphosphate <=> Geranylgeranyl diphosphate. trans,trans-Farnesyl diphosphate + Isopentenyl diphosphate <=> Diphosphate + Geranylgeranyl diphosphate (R02061, EC 2.5.1.29). Catalysed by geranylgeranyl diphosphate synthase, type I: S1361_03165, S1361_26005, S1361_33290.

Heme biosynthesis, plants and bacteria, glutamate => heme (module M00121, partly present)
Step 1: L-Glutamate <=> L-Glutamyl-tRNA(Glu). tRNA(Glu) + L-Glutamate + ATP <=> L-Glutamyl-tRNA(Glu) + Diphosphate + AMP (R05578, EC 6.1.1.17). Catalysed by glutamyl-tRNA synthetase: gltX (S1361_27575).
Step 2: L-Glutamyl-tRNA(Glu) <=> (S)-4-Amino-5-oxopentanoate. Reaction R04109 (hemA), as in step 1 of module M00846.
Step 3: (S)-4-Amino-5-oxopentanoate <=> 5-Aminolevulinate. Reaction R02272 (hemL1, kat, hemL2), as in step 2 of module M00846.
Step 4: 5-Aminolevulinate <=> Porphobilinogen. Reaction R00036 (hemB), as in step 3 of module M00846.
Step 5: Porphobilinogen <=> Hydroxymethylbilane. Reaction R00084 (hemC1, hemC2), as in step 4 of module M00846.
Step 6: Hydroxymethylbilane <=> Uroporphyrinogen III. Reaction R03165 (S1361_15965), as in step 5 of module M00846.
Step 7: Uroporphyrinogen III <=> Coproporphyrinogen III. Uroporphyrinogen III <=> Coproporphyrinogen III + 4 CO2 (R03197, EC 4.1.1.37). Catalysed by uroporphyrinogen decarboxylase: hemE (S1361_30175).
Step 8: Coproporphyrinogen III <=> Protoporphyrinogen IX. Reaction R03220 or R06895. No gene is listed for this step.
Step 9: Protoporphyrinogen IX <=> Protoporphyrin. Protoporphyrinogen IX + 3 Oxygen <=> Protoporphyrin + 3 Hydrogen peroxide (R03222, EC 1.3.3.4). Catalysed by protoporphyrinogen/coproporphyrinogen III oxidase: hemY (S1361_30200). Alternatively: Protoporphyrinogen IX + 3 Quinone <=> Protoporphyrin + 3 Hydroquinone (R09489, EC 1.3.5.3). Catalysed by menaquinone-dependent protoporphyrinogen oxidase: hemG (S1361_31930).
Step 10: Protoporphyrin <=> Heme. Protoporphyrin + Fe2+ <=> Heme + 2 H+ (R00310, EC 4.98.1.1). Catalysed by protoporphyrin/coproporphyrin ferrochelatase: hemH (S1361_29050).

Lysine biosynthesis, DAP aminotransferase pathway, aspartate => lysine (module M00527, partly present)
Step 1: L-Aspartate <=> 4-Phospho-L-aspartate. Reaction R00480 (ask), as in step 1 of module M00018.
Step 2: 4-Phospho-L-aspartate <=> L-Aspartate 4-semialdehyde. Reaction R02291 (asd1, asd2), as in step 2 of module M00018.
Step 3: L-Aspartate 4-semialdehyde <=> (2S,4S)-4-Hydroxy-2,3,4,5-tetrahydrodipicolinate. L-Aspartate 4-semialdehyde + Pyruvate <=> (2S,4S)-4-Hydroxy-2,3,4,5-tetrahydrodipicolinate + H2O (R10147, EC 4.3.3.7). Catalysed by 4-hydroxy-tetrahydrodipicolinate synthase: dapA1 (S1361_07365), dapA2 (S1361_10455), yagE (S1361_13795), dapA3 (S1361_20415), dapA4 (S1361_28430).
Step 4: (2S,4S)-4-Hydroxy-2,3,4,5-tetrahydrodipicolinate <=> 2,3,4,5-Tetrahydrodipicolinate. 2,3,4,5-Tetrahydrodipicolinate + NAD+ + H2O <=> (2S,4S)-4-Hydroxy-2,3,4,5-tetrahydrodipicolinate + NADH + H+ (R04198, EC 1.17.1.8). Catalysed by 4-hydroxy-tetrahydrodipicolinate reductase: dapB (S1361_28405). Alternatively: 2,3,4,5-Tetrahydrodipicolinate + NADP+ + H2O <=> (2S,4S)-4-Hydroxy-2,3,4,5-tetrahydrodipicolinate + NADPH + H+ (R04199, EC 1.17.1.8). Catalysed by 4-hydroxy-tetrahydrodipicolinate reductase: dapB.
Step 5: 2,3,4,5-Tetrahydrodipicolinate <=> LL-2,6-Diaminoheptanedioate. Reaction R07613. No gene is listed for this step.
Step 6: LL-2,6-Diaminoheptanedioate <=> meso-2,6-Diaminoheptanedioate (R02735, EC 5.1.1.7). Catalysed by diaminopimelate epimerase: dapF (S1361_28740).
Step 7: meso-2,6-Diaminoheptanedioate <=> L-Lysine. meso-2,6-Diaminoheptanedioate <=> L-Lysine + CO2 (R00451, EC 4.1.1.20). Catalysed by diaminopimelate decarboxylase: lysA1 (S1361_16530), lysA2 (S1361_20425), lysA3 (S1361_20480), lysA4 (S1361_26415).

Shikimate pathway, phosphoenolpyruvate + erythrose-4P => chorismate (module M00022, partly present)
Step 1: Phosphoenolpyruvate + D-Erythrose 4-phosphate <=> 2-Dehydro-3-deoxy-D-arabino-heptonate 7-phosphate. Phosphoenolpyruvate + D-Erythrose 4-phosphate + H2O <=> 2-Dehydro-3-deoxy-D-arabino-heptonate 7-phosphate + Orthophosphate (R01826, EC 2.5.1.54). Catalysed by 3-deoxy-7-phosphoheptulonate synthase: aroG1 (S1361_01050), aroH2 (S1361_11650).
Step 2: 2-Dehydro-3-deoxy-D-arabino-heptonate 7-phosphate <=> 3-Dehydroquinate. 2-Dehydro-3-deoxy-D-arabino-heptonate 7-phosphate <=> 3-Dehydroquinate + Orthophosphate (R03083, EC 4.2.3.4). Catalysed by 3-dehydroquinate synthase: aroB3 (S1361_08225).
Step 3: 3-Dehydroquinate <=> 3-Dehydroshikimate. 3-Dehydroquinate <=> 3-Dehydroshikimate + H2O (R03084, EC 4.2.1.10). Catalysed by 3-dehydroquinate dehydratase II: aroQ (S1361_10775).
Step 4: 3-Dehydroshikimate <=> Shikimate. Reaction R02413. No gene is listed for this step.
Step 5: Shikimate <=> Shikimate 3-phosphate. ATP + Shikimate <=> ADP + Shikimate 3-phosphate (R02412, EC 2.7.1.71). Catalysed by shikimate kinase: aroK (S1361_08230).
Step 6: Shikimate 3-phosphate <=> 5-O-(1-Carboxyvinyl)-3-phosphoshikimate. Phosphoenolpyruvate + Shikimate 3-phosphate <=> Orthophosphate + 5-O-(1-Carboxyvinyl)-3-phosphoshikimate (R03460, EC 2.5.1.19). Catalysed by 3-phosphoshikimate 1-carboxyvinyltransferase: aroA1 (S1361_15100), aroA2 (S1361_25835).
Step 7: 5-O-(1-Carboxyvinyl)-3-phosphoshikimate <=> Chorismate. 5-O-(1-Carboxyvinyl)-3-phosphoshikimate <=> Chorismate + Orthophosphate (R01714, EC 4.2.3.5). Catalysed by chorismate synthase: aroC (S1361_08235).

Tryptophan biosynthesis, chorismate => tryptophan (module M00023, partly present)
Step 1: Chorismate <=> Anthranilate. Chorismate + Ammonia <=> Anthranilate + Pyruvate + H2O (R00985, EC 4.1.3.27). Catalysed by anthranilate synthase component I: trpE1 (S1361_11265). Alternatively: Chorismate + L-Glutamine <=> Anthranilate + Pyruvate + L-Glutamate (R00986, EC 4.1.3.27). Catalysed by anthranilate synthase component I: trpE1.
Step 2: Anthranilate <=> N-(5-Phospho-D-ribosyl)anthranilate. N-(5-Phospho-D-ribosyl)anthranilate + Diphosphate <=> Anthranilate + 5-Phospho-alpha-D-ribose 1-diphosphate (R01073, EC 2.4.2.18). Catalysed by anthranilate phosphoribosyltransferase: trpD (S1361_11800).
Step 3: N-(5-Phospho-D-ribosyl)anthranilate <=> 1-(2-Carboxyphenylamino)-1-deoxy-D-ribulose 5-phosphate (R03509, EC 5.3.1.24). Catalysed by phosphoribosyl isomerase A: priA2.
Step 4: 1-(2-Carboxyphenylamino)-1-deoxy-D-ribulose 5-phosphate <=> Indoleglycerol phosphate. 1-(2-Carboxyphenylamino)-1-deoxy-D-ribulose 5-phosphate <=> Indoleglycerol phosphate + CO2 + H2O (R03508, EC 4.1.1.48). Catalysed by indole-3-glycerol phosphate synthase: trpC (S1361_11245).
Step 5: Indoleglycerol phosphate <=> L-Tryptophan. L-Serine + Indoleglycerol phosphate <=> L-Tryptophan + D-Glyceraldehyde 3-phosphate + H2O (R02722, EC 4.2.1.20). Catalysed by tryptophan synthase alpha chain: trpA (S1361_11235); tryptophan synthase beta chain: trpB2 (S1361_11240); tryptophan synthase beta chain: trpB1 (S1361_07385).

Riboflavin biosynthesis, plants and bacteria, GTP => riboflavin/FMN/FAD (module M00125, partly present)
Step 1: GTP <=> 2,5-Diamino-6-(5-phospho-D-ribosylamino)pyrimidin-4(3H)-one. GTP + 4 H2O <=> Formate + 2,5-Diamino-6-(5-phospho-D-ribosylamino)pyrimidin-4(3H)-one + 2 Orthophosphate (R00425, EC 3.5.4.25). Catalysed by GTP cyclohydrolase II: ribA (S1361_19050), ribBA2 (S1361_32830); 3,4-dihydroxy 2-butanone 4-phosphate synthase / GTP cyclohydrolase II: ribBA1 (S1361_08015).
Step 2: 2,5-Diamino-6-(5-phospho-D-ribosylamino)pyrimidin-4(3H)-one <=> 5-Amino-6-(5'-phosphoribosylamino)uracil. Reaction R03459. No gene is listed for this step.
Step 3: 5-Amino-6-(5'-phosphoribosylamino)uracil <=> 5-Amino-6-(5'-phospho-D-ribitylamino)uracil. Reaction R03458. No gene is listed for this step.
Step 4: 5-Amino-6-(5'-phospho-D-ribitylamino)uracil <=> 5-Amino-6-(1-D-ribitylamino)uracil. Reaction R07280. No gene is listed for this step.
Step 5: New starting compound: D-Ribulose 5-phosphate <=> L-3,4-Dihydroxybutan-2-one 4-phosphate. D-Ribulose 5-phosphate <=> L-3,4-Dihydroxybutan-2-one 4-phosphate + Formate (R07281, EC 4.1.99.12). Catalysed by 3,4-dihydroxy 2-butanone 4-phosphate synthase / GTP cyclohydrolase II: ribBA1.
Step 6: 5-Amino-6-(1-D-ribitylamino)uracil + L-3,4-Dihydroxybutan-2-one 4-phosphate <=> 6,7-Dimethyl-8-(D-ribityl)lumazine. 5-Amino-6-(1-D-ribitylamino)uracil + L-3,4-Dihydroxybutan-2-one 4-phosphate <=> 6,7-Dimethyl-8-(D-ribityl)lumazine + 2 H2O + Orthophosphate (R04457, EC 2.5.1.78). Catalysed by 6,7-dimethyl-8-ribityllumazine synthase: ribH (S1361_08010).
Step 7: 6,7-Dimethyl-8-(D-ribityl)lumazine <=> Riboflavin. 2 6,7-Dimethyl-8-(D-ribityl)lumazine <=> Riboflavin + 5-Amino-6-(1-D-ribitylamino)uracil (R00066, EC 2.5.1.9). Catalysed by riboflavin synthase: ribE (S1361_08025).
Step 8: Riboflavin <=> FMN. ATP + Riboflavin <=> ADP + FMN (R00549, EC 2.7.1.26). Catalysed by riboflavin kinase / FMN adenylyltransferase: ribF (S1361_28315).
Step 9: FMN <=> FAD. ATP + FMN <=> Diphosphate + FAD (R00161, EC 2.7.7.2). Catalysed by riboflavin kinase / FMN adenylyltransferase: ribF.

Glyoxylate cycle (module M00012, partly present)
Step 1: Acetyl-CoA + Oxaloacetate <=> Citrate. Citrate + CoA <=> Acetyl-CoA + H2O + Oxaloacetate (R00351, EC 2.3.3.1). Catalysed by citrate synthase: gltA2 (S1361_15020), citA1 (S1361_17830), citZ (S1361_28955), citA2 (S1361_28960).
Step 2: Citrate <=> cis-Aconitate. Citrate <=> cis-Aconitate + H2O (R01325, EC 4.2.1.3). Catalysed by aconitate hydratase A / 2-methylisocitrate dehydratase: acnA (S1361_30035).
Step 3: cis-Aconitate <=> Isocitrate. Isocitrate <=> cis-Aconitate + H2O (R01900, EC 4.2.1.3). Catalysed by aconitate hydratase A / 2-methylisocitrate dehydratase: acnA.
Step 4: Isocitrate <=> Glyoxylate. Reaction R00479. No gene is listed for this step.
Step 5: Acetyl-CoA + Glyoxylate <=> (S)-Malate. (S)-Malate + CoA <=> Acetyl-CoA + H2O + Glyoxylate (R00472, EC 2.3.3.9). Catalysed by malate synthase: aceB (S1361_31205).
Step 6: (S)-Malate <=> Oxaloacetate. (S)-Malate + NAD+ <=> Oxaloacetate + NADH + H+ (R00342, EC 1.1.1.37). Catalysed by malate dehydrogenase: mdh (S1361_24055).

Trehalose biosynthesis, D-glucose-1P => trehalose (module M00565, partly present)
Step 1: D-Glucose 1-phosphate <=> ADP-glucose. ATP + D-Glucose 1-phosphate <=> Diphosphate + ADP-glucose (R00948, EC 2.7.7.27). Catalysed by glucose-1-phosphate adenylyltransferase: glgC (S1361_34445).
Step 2: ADP-glucose <=> Amylose. Reaction R02421. No gene is listed for this step.
Step 3: Amylose <=> Starch (R02110, EC 2.4.1.18). Catalysed by 1,4-alpha-glucan branching enzyme: glgB1 (S1361_02960), glgB2 (S1361_26885).
Step 4: Starch <=> Maltodextrin. Starch + n H2O <=> (n+1) Maltodextrin (R11261, EC 3.2.1.68). Catalysed by isoamylase: glgX1 (S1361_02930), glgX2 (S1361_26995), glgX3 (S1361_30485).
Step 5: Maltodextrin <=> 1-alpha-D-[(1->4)-alpha-D-Glucosyl](n-1)-alpha-D-glucopyranoside (R01824, EC 5.4.99.15). Catalysed by (1->4)-alpha-D-glucan 1-alpha-D-glucosylmutase: treY (S1361_30475).
Step 6: 1-alpha-D-[(1->4)-alpha-D-Glucosyl](n-1)-alpha-D-glucopyranoside <=> alpha,alpha-Trehalose. 1-alpha-D-[(1->4)-alpha-D-Glucosyl](n-1)-alpha-D-glucopyranoside + H2O <=> alpha,alpha-Trehalose + Maltodextrin (R11256, EC 3.2.1.141). Catalysed by maltooligosyltrehalose trehalohydrolase: treZ (S1361_30445).

Phenylalanine biosynthesis, chorismate => phenylpyruvate => phenylalanine (module M00024, partly present)
Step 1: Chorismate <=> Prephenate (R01715, EC 5.4.99.5). Catalysed by chorismate mutase: tyrA (S1361_11095); chorismate mutase: S1361_23875, S1361_37605; chorismate mutase: aroH1 (S1361_09720).
Step 2: Prephenate <=> Phenylpyruvate. Prephenate <=> Phenylpyruvate + H2O + CO2 (R01373, EC 4.2.1.51). Catalysed by prephenate dehydratase: pheA (S1361_19730).
Step 3: Phenylpyruvate <=> L-Phenylalanine. L-Phenylalanine + 2-Oxoglutarate <=> Phenylpyruvate + L-Glutamate (R00694, EC 2.6.1.1, 2.6.1.9). Catalysed by aspartate aminotransferase: S1361_23285, aspC2 (S1361_31495); histidinol-phosphate aminotransferase: cobD1, hisC, pat2.

dTDP-D-forosamine biosynthesis (module M00802, partly present)
Step 1: dTDP-4-oxo-6-deoxy-D-glucose <=> dTDP-3,4-dioxo-2,6-dideoxy-D-glucose. dTDP-4-oxo-6-deoxy-D-glucose <=> dTDP-3,4-dioxo-2,6-dideoxy-D-glucose + H2O (R05518, EC 4.2.1.159). Catalysed by dTDP-4-dehydro-6-deoxy-alpha-D-glucopyranose 2,3-dehydratase: S1361_05000, S1361_29920.
Step 2: dTDP-3,4-dioxo-2,6-dideoxy-D-glucose <=> dTDP-4-oxo-2,6-dideoxy-D-glucose. dTDP-3,4-dioxo-2,6-dideoxy-D-glucose + NADPH + H+ <=> dTDP-4-oxo-2,6-dideoxy-D-glucose + NADP+ (R05526, EC 1.1.1.384). Catalysed by dTDP-3,4-didehydro-2,6-dideoxy-alpha-D-glucose 3-reductase: afr1 (S1361_04985), afr3 (S1361_29925).
Step 3: dTDP-4-oxo-2,6-dideoxy-D-glucose <=> dTDP-4-oxo-2,3,6-trideoxy-D-glucose. dTDP-4-oxo-2,6-dideoxy-D-glucose + Reduced ferredoxin + H+ <=> dTDP-4-oxo-2,3,6-trideoxy-D-glucose + H2O + Oxidized ferredoxin (R08930, EC 4.2.1.164). Catalysed by dTDP-4-dehydro-2,6-dideoxy-D-glucose 3-dehydratase: vioA1 (S1361_04975), vioA2 (S1361_29910).
Step 4: dTDP-4-oxo-2,3,6-trideoxy-D-glucose <=> dTDP-4-amino-2,3,4,6-tetradeoxy-D-glucose. Reaction R08931. No gene is listed for this step.
Step 5: dTDP-4-amino-2,3,4,6-tetradeoxy-D-glucose <=> dTDP-D-forosamine. Reaction R08932. No gene is listed for this step.

dTDP-L-Rha biosynthesis, Glc-1P => dTDP-L-Rha (module M00793, partly present)
Step 1: D-Glucose 1-phosphate <=> dTDP-glucose. dTTP + D-Glucose 1-phosphate <=> Diphosphate + dTDP-glucose (R02328, EC 2.7.7.24). Catalysed by glucose-1-phosphate thymidylyltransferase: rmlA1 (S1361_04990), rmlA2 (S1361_29900), rmlA3 (S1361_29975), rmlA4 (S1361_37200).
Step 2: dTDP-glucose <=> dTDP-4-oxo-6-deoxy-D-glucose. dTDP-glucose <=> dTDP-4-oxo-6-deoxy-D-glucose + H2O (R06513, EC 4.2.1.46). Catalysed by dTDP-glucose 4,6-dehydratase: S1361_03790, strE1 (S1361_04995), strE3 (S1361_29905), strE4 (S1361_37205).
Step 3: dTDP-4-oxo-6-deoxy-D-glucose <=> dTDP-4-dehydro-beta-L-rhamnose (R06514, EC 5.1.3.13). Catalysed by dTDP-4-dehydrorhamnose 3,5-epimerase: rmlC (S1361_04720).
Step 4: dTDP-4-dehydro-beta-L-rhamnose <=> dTDP-L-rhamnose. Reaction R02777. No gene is listed for this step.

Ergothioneine biosynthesis, bacteria, histidine => ergothioneine (module M01062, partly present)
Step 1: L-Glutamate + L-Cysteine => gamma-L-Glutamyl-L-cysteine. ATP + L-Glutamate + L-Cysteine <=> ADP + Orthophosphate + gamma-L-Glutamyl-L-cysteine (R00894, EC 6.3.2.2). Catalysed by glutamate---cysteine ligase: gshA (S1361_34735).
Step 2: New starting compound: L-Histidine => Hercynine. L-Histidine + 3 S-Adenosyl-L-methionine + H+ <=> Hercynine + 3 S-Adenosyl-L-homocysteine (R01169, EC 2.1.1.44). Catalysed by L-histidine Nalpha-methyltransferase: egtD (S1361_34720).
Step 3: gamma-L-Glutamyl-L-cysteine + Hercynine => gamma-L-Glutamyl-S-(hercyn-2-yl)-L-cysteine S-oxide. Hercynine + gamma-L-Glutamyl-L-cysteine + Oxygen <=> gamma-L-Glutamyl-S-(hercyn-2-yl)-L-cysteine S-oxide + H2O (R11013, EC 1.14.99.50). Catalysed by gamma-glutamyl hercynylcysteine S-oxide synthase: egtB (S1361_34730).
Step 4: gamma-L-Glutamyl-S-(hercyn-2-yl)-L-cysteine S-oxide => S-(Hercyn-2-yl)-L-cysteine S-oxide. gamma-L-Glutamyl-S-(hercyn-2-yl)-L-cysteine S-oxide + H2O <=> S-(Hercyn-2-yl)-L-cysteine S-oxide + L-Glutamate (R11021, EC 3.5.1.118). Catalysed by gamma-glutamyl hercynylcysteine S-oxide hydrolase: egtC (S1361_34725).
Step 5: S-(Hercyn-2-yl)-L-cysteine S-oxide => Ergothioneine. Reaction R11023. No gene is listed for this step.

Zeaxanthin biosynthesis, lycopene => beta-carotene => zeaxanthin (module M01045, partly present)
Step 1: Lycopene <=> gamma-Carotene (R05341, EC 5.5.1.19). Catalysed by lycopene beta-cyclase: S1361_29475.
Step 2: gamma-Carotene <=> beta-Carotene (R03824, EC 5.5.1.19). Catalysed by lycopene beta-cyclase: S1361_29475.
Step 3: beta-Carotene <=> beta-Cryptoxanthin. Reaction R07558. No gene is listed for this step.
Step 4: beta-Cryptoxanthin <=> Zeaxanthin. Reaction R07559. No gene is listed for this step.

Further reactions
* Malonyl-CoA <=> 3,5,7,9,11,13,15-Heptaoxo-hexadecanoyl-[acp]. 8 Malonyl-CoA + Acyl-carrier protein <=> 3,5,7,9,11,13,15-Heptaoxo-hexadecanoyl-[acp] + 8 CO2 + 8 CoA (R09258, EC 2.3.1.-). Catalysed by minimal PKS ketosynthase (KS/KS alpha): S1361_29855; minimal PKS chain-length factor (CLF/KS beta): S1361_29860; minimal PKS acyl carrier protein: S1361_29865.
